Sulfur cycle - Mycobacterium sp. MOTT36Y
KEGG pathway mmm01320
Organism: Mycobacterium sp. MOTT36Y (Prokaryotes > Bacteria > Actinomycetota > Mycobacterium)
The steps and any description are KEGG's general ones. This genome's genes are matched to them by orthology.
Class: Pathway map

Assimilatory sulfate reduction, sulfate => H2S (module M00176, complete in this genome):
1. Sulfate => Adenylyl sulfate. ATP + Sulfate <=> Diphosphate + Adenylyl sulfate (R00529, EC 2.7.7.4). Catalysed by bifunctional enzyme CysN/CysC: W7S_06485; sulfate adenylyltransferase subunit 2: W7S_06480; sulfate adenylyltransferase: sat (W7S_06020).
2. Adenylyl sulfate => 3'-Phosphoadenylyl sulfate. ATP + Adenylyl sulfate <=> ADP + 3'-Phosphoadenylyl sulfate (R00509, EC 2.7.1.25). Catalysed by adenylylsulfate kinase: W7S_06015; bifunctional enzyme CysN/CysC: W7S_06485.
3. 3'-Phosphoadenylyl sulfate => Sulfite. Thioredoxin + 3'-Phosphoadenylyl sulfate <=> Thioredoxin disulfide + Sulfite + Adenosine 3',5'-bisphosphate (R02021, EC 1.8.4.8). Catalysed by phosphoadenosine phosphosulfate reductase: W7S_07880.
4. Sulfite => Hydrogen sulfide. Hydrogen sulfide + 3 NADP+ + 3 H2O <=> Sulfite + 3 NADPH + 3 H+ (R00858, EC 1.8.1.2). Catalysed by sulfite reductase (NADPH) flavoprotein alpha-component: W7S_09305, W7S_09560. Alternatively: Hydrogen sulfide + 6 Oxidized ferredoxin + 3 H2O <=> Sulfite + 6 Reduced ferredoxin + 6 H+ (R00859, EC 1.8.7.1). Catalysed by sulfite reductase (ferredoxin): W7S_07885, W7S_09980.

Further reactions:
* Hydrogen sulfide => L-Cysteine. O-Acetyl-L-serine + Hydrogen sulfide <=> L-Cysteine + Acetate (R00897, EC 2.5.1.47). Catalysed by cysteine synthase: W7S_01905, W7S_09535.

Modules complete in this genome:
* Cysteine biosynthesis, serine => cysteine (M00021)
* Assimilatory sulfate reduction, sulfate => H2S (M00176)
